SRR22360832_bin.9 (ParkinsonLab/Chicken_microbiome): genome-scale metabolic model of an organism or community that the file does not name
File SRR22360832_UBA660_bin.9_corn_gapFilled_adapted.xml in the GitHub repository ParkinsonLab/Chicken_microbiome.
SRR22360832_bin.9_corn_absorbed_2fibre_gapFilled

The model has 629 reactions, 631 metabolites and 88 genes. Metabolites by compartment: cytosol 512, extracellular space 119.
The model file names no subsystems; reactions are grouped by the subsystem or pathway that their identifiers have in BiGG, VMH, KEGG or MetaCyc, so a group may be only a fragment of its pathway.

Subsystems (reactions, genes):
- Exchange and demand reactions: 121, 0
- Reactions with no subsystem: 94, 2
- Transport: 89, 16
- Bifidobacterium shunt: 21, 7
- BIFIDOSHUNT2: 21, 7
- adenine and adenosine salvage III: 20, 3
- guanine and guanosine salvage: 18, 2
- purine ribonucleosides degradation: 16, 4
- glycolysis III (from glucose): 15, 6
- glycolysis I (from glucose 6-phosphate): 15, 6
- glycolysis II (from fructose 6-phosphate): 15, 6
- Calvin-Benson-Bassham cycle: 15, 4
- Transport, extracellular: 14, 3
- tRNA charging: 14, 13
- Porphyrin and chlorophyll metabolism: 14, 0
- Purine metabolism: 14, 0
- adenine and adenosine salvage I: 13, 2
- PEPTIDOGLYCANSYN-PWY2: 13, 11
- formaldehyde assimilation II (assimilatory RuMP Cycle): 13, 2
- pentose phosphate pathway (non-oxidative branch) II: 13, 2
- xanthine and xanthosine salvage: 13, 2
- adenine and adenosine salvage V: 13, 3
- purine deoxyribonucleosides degradation I: 13, 3
- adenosine nucleotides degradation II: 13, 3
- Pyrimidine metabolism: 13, 0
- heterolactic fermentation: 12, 6
- inosine 5'-phosphate degradation: 11, 2
- guanosine nucleotides degradation III: 11, 2
- salinosporamide A biosynthesis: 11, 2
- fluoroacetate and fluorothreonine biosynthesis: 11, 2
- PWY-8440: 11, 2
- Entner-Doudoroff pathway III (semi-phosphorylative): 9, 3
- UDP-N-acetylmuramoyl-pentapeptide biosynthesis II (lysine-containing): 9, 8
- UDP-N-acetylmuramoyl-pentapeptide biosynthesis I (meso-diaminopimelate containing): 9, 8
- pentose phosphate pathway (non-oxidative branch): 9, 1
- pentose phosphate pathway (partial): 9, 1
- pyrimidine deoxyribonucleosides degradation: 9, 2
- di-trans,poly-cis-undecaprenyl phosphate biosynthesis: 9, 2
- Terpenoid backbone biosynthesis: 9, 0
- UDP-N-acetylmuramoyl-pentapeptide biosynthesis III (meso-diaminopimelate containing): 8, 7
- LNT-DEGRADATION: 8, 2
- guanine and guanosine salvage II: 7, 0
- adenine salvage: 7, 0
- glucosylglycerol biosynthesis: 7, 2
- gluconeogenesis I: 7, 4
- Glycine, serine and threonine metabolism: 6, 0
- 1,3-propanediol biosynthesis (engineered): 5, 2
- dTDP-L-rhamnose biosynthesis: 5, 1
- glucose and glucose-1-phosphate degradation: 5, 1
- glycogen degradation I: 5, 1
- glycogen biosynthesis I (from ADP-D-Glucose): 5, 1
- sucrose degradation II (sucrose synthase): 5, 1
- sucrose degradation IV (sucrose phosphorylase): 5, 1
- GDP-glucose biosynthesis: 5, 1
- streptomycin biosynthesis: 5, 1
- glycogen degradation II: 5, 1
- starch biosynthesis: 5, 1
- D-galactose degradation I (Leloir pathway): 5, 1
- UDP-alpha-D-glucose biosynthesis I: 5, 1
- glycogen biosynthesis III (from alpha-maltose 1-phosphate): 5, 1
- CDP-6-deoxy-D-gulose biosynthesis: 5, 1
- peptidoglycan maturation (meso-diaminopimelate containing): 5, 4
- Pantothenate and CoA biosynthesis: 5, 0
- Phenylalanine, tyrosine and tryptophan biosynthesis: 5, 0
- (aminomethyl)phosphonate degradation: 4, 1
- glyphosate degradation III: 4, 1
- peptidoglycan recycling I: 4, 3
- 2'-deoxy-alpha-D-ribose 1-phosphate degradation: 4, 2
- sedoheptulose bisphosphate bypass: 4, 1
- bile acids deconjugation: 4, 1
- bile acid 7alpha-dehydroxylation: 4, 1
- iso-bile acids biosynthesis I: 4, 1
- bile acid 7beta-dehydroxylation: 4, 1
- bile acids 3-O-epimerization: 4, 1
- BAI-PWY: 4, 1
- ISOBILE-BIOSYN: 4, 1
- Inorganic Ion Transport and Metabolism: 4, 1
- pyrimidine deoxyribonucleotides de novo biosynthesis II: 4, 1
- adenosine deoxyribonucleotides de novo biosynthesis II: 4, 1
- guanosine deoxyribonucleotides de novo biosynthesis II: 4, 1
- Nicotinate and nicotinamide metabolism: 4, 0
- Arginine and proline metabolism: 4, 0
- Valine, leucine and isoleucine degradation: 4, 0
- ARGDEGRAD-PWY2: 3, 2
- purine nucleobases degradation II (anaerobic): 3, 3
- lactate fermentation to acetate, CO2 and hydrogen (Desulfovibrionales): 3, 3
- reductive glycine pathway of autotrophic CO2 fixation: 3, 3
- ppGpp biosynthesis: 3, 1
- CMP-legionaminate biosynthesis I: 3, 2
- UDP-N-acetyl-D-glucosamine biosynthesis I: 3, 2
- thioredoxin pathway: 3, 1
- Transport, Outer Membrane Porin: 3, 0
- Glycolysis / Gluconeogenesis: 3, 0
- Amino sugar and nucleotide sugar metabolism: 3, 0
- Pentose phosphate pathway: 3, 0
- Folate biosynthesis: 3, 0
- Transport, Mitochondrial: 3, 0
- SO4ASSIM-PWY2: 2, 1
- adenine and adenosine salvage II: 2, 0
- acetylene degradation: 2, 2
- L-lysine fermentation to acetate and butanoate: 2, 2
- gallate degradation III (anaerobic): 2, 2
- acetate and ATP formation from acetyl-CoA I: 2, 2
- ethanolamine utilization: 2, 2
- pyruvate fermentation to acetate II: 2, 2
- (S)-lactate fermentation to propanoate, acetate and hydrogen: 2, 2
- purine nucleobases degradation I (anaerobic): 2, 1
- guanosine ribonucleotides de novo biosynthesis: 2, 1
- CDP-diacylglycerol biosynthesis II: 2, 1
- CDP-diacylglycerol biosynthesis I: 2, 1
- CDP-diacylglycerol biosynthesis III: 2, 1
- L-threonine degradation I: 2, 2
- (S)-propane-1,2-diol degradation: 2, 2
- pyrimidine deoxyribonucleotides biosynthesis from CTP: 2, 1
- pyrimidine ribonucleosides degradation: 2, 1
- L-lysine biosynthesis I: 2, 1
- arsenate detoxification I: 2, 3
- molybdenum cofactor biosynthesis: 2, 4
- ATP-driven transport: 2, 1
- EXC-STARCH-N27: 2, 1
- L-asparagine biosynthesis III (tRNA-dependent): 2, 1
- Transport, Inner Membrane: 2, 1
- iso-bile acids biosynthesis II: 2, 1
- L-alanine biosynthesis III: 2, 1
- molybdopterin biosynthesis: 2, 1
- thiazole component of thiamine diphosphate biosynthesis II: 2, 1
- thiazole component of thiamine diphosphate biosynthesis I: 2, 1
- [2Fe-2S] iron-sulfur cluster biosynthesis: 2, 1
- tRNA-uridine 2-thiolation and selenation (bacteria): 2, 1
- bis(guanylyl molybdopterin) cofactor sulfurylation: 2, 1
- cytidylyl molybdenum cofactor sulfurylation: 2, 1
- THIAZOLE-SYN-GS1: 2, 1
- Glutathione metabolism: 2, 0
- Thiamine metabolism: 2, 0
- sulfoacetaldehyde degradation I: 1, 1
- sulfolactate degradation II: 1, 1
- glycine degradation (Stickland reaction): 1, 1
- glycine biosynthesis III: 1, 1
- L-ornithine degradation II (Stickland reaction): 1, 1
- PWY-8187: 1, 1
- Dummy subsystem: 1, 1
- reductive acetyl coenzyme A pathway I (homoacetogenic bacteria): 1, 1
- formate assimilation into 5,10-methylenetetrahydrofolate: 1, 1
- folate polyglutamylation: 1, 1
- folate transformations I: 1, 1
- LWP-GS: 1, 1
- glycerol degradation V: 1, 1
- glycerol degradation II: 1, 1
- 2-deoxy-D-ribose degradation I: 1, 1
- L-arginine degradation IV (arginine decarboxylase/agmatine deiminase pathway): 1, 1
- putrescine biosynthesis II: 1, 1
- formaldehyde assimilation I (serine pathway): 1, 1
- photorespiration II: 1, 1
- myo-inositol degradation I: 1, 1
- GDP-mannose biosynthesis: 1, 1
- beta-(1,4)-mannan degradation: 1, 1
- beta-1,4-D-mannosyl-N-acetyl-D-glucosamine degradation: 1, 1
- pyridoxal 5'-phosphate biosynthesis I: 1, 1
- purine deoxyribonucleosides salvage: 1, 1
- pyruvate fermentation to (S)-acetoin: 1, 1
- L-lysine biosynthesis II: 1, 1
- L-lysine biosynthesis VI: 1, 1
- aminopropanol phosphate biosynthesis II: 1, 1
- PI-ABC-TRANS: 1, 2
- ORN transport: 1, 1
- arsenate detoxification III (mycothiol): 1, 2
- arsenate detoxification II: 1, 2
- roxarsone degradation I: 1, 2
- Transport, chloroplast: 1, 3
- pyruvate fermentation to butanoate: 1, 1
- reductive TCA cycle I: 1, 1
- incomplete reductive TCA cycle: 1, 1
- reductive TCA cycle II: 1, 1
- reductive monocarboxylic acid cycle: 1, 1
- pyruvate fermentation to butanol I: 1, 1
- pyruvate fermentation to ethanol III: 1, 1
- pyruvate fermentation to acetone: 1, 1
- pyruvate fermentation to hexanol (engineered): 1, 1
- isopropanol biosynthesis (engineered): 1, 1
- PWY-8189: 1, 1
- PWY-8275: 1, 1
- PYR-ACCOA-FROX: 1, 1
- L-selenocysteine biosynthesis I (bacteria): 1, 1
- queuosine biosynthesis: 1, 1
- queuosine biosynthesis III (queuosine salvage): 1, 1
- alpha-diglucosyldiacylglycerol biosynthesis: 1, 1
- Oxidative Phosphorylation: 1, 3
- NAD/NADH phosphorylation and dephosphorylation: 1, 0
- Riboflavin metabolism: 1, 0
- Cysteine and methionine metabolism: 1, 0
- Alanine, aspartate and glutamate metabolism: 1, 0
- D-Glutamine and D-glutamate metabolism: 1, 0
- Galactose metabolism: 1, 0
- Alternate Carbon Metabolism: 1, 0
- superpathway of chorismate metabolism: 1, 0
- Glycerophospholipid metabolism: 1, 0
- One carbon pool by folate: 1, 0
- L-leucine degradation I: 1, 0
- methylglyoxal degradation VI: 1, 0
- Lysine biosynthesis: 1, 0
- poly(ribitol phosphate) wall teichoic acid biosynthesis I (B. subtilis): 1, 0
- superpathway of purine nucleotides de novo biosynthesis II: 1, 0
- Propanoate metabolism: 1, 0
- glycine betaine biosynthesis IV (from glycine): 1, 0
- Vitamin B6 metabolism: 1, 0
- Carbon fixation pathways in prokaryotes: 1, 0
- Methane metabolism: 1, 0
- enterobacterial common antigen biosynthesis: 1, 0
- Xylene degradation: 1, 0
- superpathway of phospholipid biosynthesis I (bacteria): 1, 0
- Threonine and Lysine Metabolism: 1, 0
- Carbon fixation in photosynthetic organisms: 1, 0
- Starch and sucrose metabolism: 1, 0
- 5'-deoxyadenosine degradation I: 1, 0
- Primary bile acid biosynthesis: 1, 0

Biomass reaction Bacterial Gram-positive biomass reaction: 36.5026 H2O + 41.3099 ATP + 0.00516549 CoA + 0.31049 L-Alanine + 0.475007 Glycine + 0.0652348 GTP + 0.224428 L-Arginine + 0.0401911 CTP + 0.0434226 UTP + 0.302882 L-Glutamine + 0.302882 L-Glutamate + 0.00516549 NAD + 0.00516549 NADP + 0.00516549 Tetrahydrofolate + 0.00516549 10-Formyltetrahydrofolate + 0.0142772 dATP + 0.02779 dGTP + 0.375631 L-Lysine + 0.00189231 Bactoprenyl diphosphate + 0.00516549 TPP + 0.00729432 Mn2+ + 0.00729432 Zn2+ + 0.172125 L-Aspartate + 0.00729432 Sulfate + 0.00516549 Putrescine + 0.0950965 L-Histidine + 0.186865 L-Proline + 0.00729432 Co2+ + 0.357087 L-Valine + 0.21682 L-Threonine + 0.00516549 Spermidine + 0.00729432 fe3 + 0.0660921 L-Cysteine + 0.00729432 Ca2+ + 0.00729432 Fe2+ + 0.00516549 GSH + 0.128856 L-Tyrosine + 0.172125 L-Asparagine + 0.313819 L-Isoleucine + 0.131709 L-Methionine + 0.25153 L-Serine + 0.0632392 L-Tryptophan + 0.00729432 K+ + 0.00729432 Mg + 0.02779 dCTP + 0.0142772 TTP + 0.403209 L-Leucine + 0.204458 L-Phenylalanine + 0.00729432 Cu2+ + 0.00729432 Cl- + 0.00516549 S-Adenosyl-L-methionine + 0.00516549 FAD + 0.00516549 ACP + 0.00516549 5-Methyltetrahydrofolate + 0.00516549 Pyridoxal phosphate + 0.00516549 Riboflavin + 0.00516549 Heme + 0.00516549 Calomide + 0.00516549 Siroheme + 0.00868944 Phosphatidylglycerol dioctadecanoyl + 0.00868944 Stearoylcardiolipin (B. subtilis) + 0.00868944 Diisoheptadecanoylphosphatidylglycerol + 0.00868944 Isoheptadecanoylcardiolipin (B. subtilis) + 0.00868944 Dianteisoheptadecanoylphosphatidylglycerol + 0.00868944 Anteisoheptadecanoylcardiolipin (B. subtilis) + 0.00868944 phosphatidylethanolamine dioctadecanoyl + 0.00868944 Dianteisoheptadecanoylphosphatidylethanolamine + 0.00868944 Diisoheptadecanoylphosphatidylethanolamine + 0.00189231 tcam + 0.00189231 Peptidoglycan polymer (n subunits) + 0.00189231 glycerol teichoic acid (n=45), linked, unsubstituted + 0.00189231 glycerol teichoic acid (n=45), linked, D-ala substituted + 0.00189231 glycerol teichoic acid (n=45), linked, glucose substituted + 0.00189231 Stearoyllipoteichoic acid (n=24), linked, unsubstituted + 0.00189231 Isoheptadecanoyllipoteichoic acid (n=24), linked, unsubstituted + 0.00189231 Anteisoheptadecanoyllipoteichoic acid (n=24), linked, unsubstituted + 0.00189231 Stearoyllipoteichoic acid (n=24), linked, glucose substituted + 0.00189231 Isoheptadecanoyllipoteichoic acid (n=24), linked, glucose substituted + 0.00189231 Anteisoheptadecanoyllipoteichoic acid (n=24), linked, glucose substituted + 0.00189231 Stearoyllipoteichoic acid (n=24), linked, N-acetyl-D-glucosamine + 0.00189231 Isoheptadecanoyllipoteichoic acid (n=24), linked, N-acetyl-D-glucosamine + 0.00189231 Anteisoheptadecanoyllipoteichoic acid (n=24), linked, N-acetyl-D-glucosamine + 0.00189231 Stearoyllipoteichoic acid (n=24), linked, D-alanine substituted + 0.00189231 Isoheptadecanoyllipoteichoic acid (n=24), linked, D-alanine substituted + 0.00189231 Anteisoheptadecanoyllipoteichoic acid (n=24), linked, D-alanine substituted => 0.285898 PPi + 41.2497 Phosphate + 41.257 H+ + 41.257 ADP + 0.00516549 apo-ACP + 0.00516549 Dimethylbenzimidazole + 0.00516549 Cobinamide + 0.00756924 Peptidoglycan polymer (n-1 subunits) + Biomass